blankName (saracardoso/Metabolic_Models): O-glycan metabolism
Organism: Homo sapiens
19 reactions and 33 genes.

1. MAR07197
   [protein] + serine => [protein]-L-serine + H2O  (cytosol) Closed in the default model.

2. MAR07436, EC 2.4.1.41
   [protein]-L-serine + UDP-N-acetyl-D-galactosamine => H+ + Tn-antigen + UDP  (Golgi apparatus)
   Genes: GALNT16 or GALNTL5 or GALNT7 or GALNT18 or GALNT3 or GALNT12 or GALNT8 or GALNT15 or GALNT5 or GALNT6 or GALNT1 or GALNT2 or GALNT13 or GALNT14 or GALNT10 or GALNTL6 or GALNT11 or GALNT9 or GALNT17 or GALNT4 or POC1B-GALNT4
   KEGG R05907; MetaNetX MNXR100001, MNXR109937

3. MAR07174, EC 2.4.1.147
   Tn-antigen + UDP-N-acetylglucosamine => core 3 + H+ + UDP  (Golgi apparatus)
   Genes: B3GNT6
   KEGG R05909; MetaNetX MNXR96855

4. MAR07175, EC 2.4.1.148
   core 3 + UDP-N-acetylglucosamine => core 4 + H+ + UDP  (Golgi apparatus)
   Genes: GCNT3 or B3GNT6
   KEGG R05915; MetaNetX MNXR96856

5. MAR07180, EC 2.4.1.102
   Tn-antigen + UDP-N-acetylglucosamine => G00031 + H+ + UDP  (Golgi apparatus)
   Genes: GCNT3 or GCNT4 or GCNT1
   KEGG R05910; MetaNetX MNXR109938 Closed in the default model.

6. MAR07181, EC 2.4.1.-
   G00031 + UDP-galactose => G00032 + H+ + UDP  (Golgi apparatus)
   Genes: B4GALT5
   KEGG R07628; MetaNetX MNXR111230 Closed in the default model.

7. MAR07183, EC 2.4.99.3
   CMP-N-acetylneuraminate + Tn-antigen => CMP + H+ + sialyl-Tn antigen  (Golgi apparatus)
   Genes: ST6GALNAC1
   KEGG R05911; MetaNetX MNXR102026

8. MAR07438, EC 2.4.1.122
   Tn-antigen + UDP-galactose => H+ + T-antigen + UDP  (Golgi apparatus)
   Genes: C1GALT1 or C1GALT1C1
   KEGG R05908; MetaNetX MNXR101800

9. MAR07171, EC 2.4.99.4
   CMP-N-acetylneuraminate + T-antigen => CMP + H+ + sialyl-T antigen  (Golgi apparatus)
   Genes: ST3GAL1 or ST3GAL4 or ST3GAL2
   KEGG R05913; MetaNetX MNXR104147, MNXR108986

10. MAR07172, EC 2.4.99.3
   CMP-N-acetylneuraminate + sialyl-T antigen => CMP + disialyl-T antigen + H+  (Golgi apparatus)
   Genes: ST6GALNAC1
   KEGG R05914; MetaNetX MNXR102025, MNXR109939

11. MAR07440, EC 2.4.1.102
   T-antigen + UDP-N-acetylglucosamine => core 2 + H+ + UDP  (Golgi apparatus)
   Genes: GCNT3 or GCNT4 or GCNT1
   MetaNetX MNXR96854

12. MAR08255, EC 2.4.1.-
   core 2 + UDP-N-acetylglucosamine => glcnac-alpha-1,4-core 2 + H+ + UDP  (Golgi apparatus)
   Genes: A4GNT
   MetaNetX MNXR95131 Closed in the default model.

13. MAR08254, EC 2.4.1.-
   T-antigen + UDP-N-acetylglucosamine => glcnac-alpha-1,4-core 1 + H+ + UDP  (Golgi apparatus)
   Genes: A4GNT
   MetaNetX MNXR95130 Closed in the default model.

14. MAR08256
   Tn-antigen + UDP-N-acetyl-D-galactosamine => core 5 + H+ + UDP  (Golgi apparatus)
   MetaNetX MNXR96858 Closed in the default model.

15. MAR08257
   Tn-antigen + UDP-N-acetylglucosamine => core 6 + H+ + UDP  (Golgi apparatus)
   Genes: GCNT1
   MetaNetX MNXR96859 Closed in the default model.

16. MAR08258
   core 6 + UDP-galactose => F1alpha + H+ + UDP  (Golgi apparatus)
   MetaNetX MNXR101801 Closed in the default model.

17. MAR08260
   Tn-antigen + UDP-N-acetyl-D-galactosamine => core 7 + H+ + UDP  (Golgi apparatus)
   MetaNetX MNXR96860 Closed in the default model.

18. MAR08261
   Tn-antigen + UDP-galactose => core 8 + H+ + UDP  (Golgi apparatus)
   MetaNetX MNXR96863 Closed in the default model.

19. Galnac Transferase, Golgi Apparatus, EC 2.4.1.41
   UDP-N-acetyl-D-galactosamine + Protein-Linked Serine Or Threonine Residue (O-Glycosylation Site) => H+ + Tn-antigen + UDP  (Golgi apparatus)
   Genes: GALNT7 or GALNT3 or GALNT12 or GALNT8 or GALNT15 or GALNT5 or GALNT6 or GALNT1 or GALNT2 or GALNT13 or GALNT14 or GALNT10 or GALNT11 or GALNT9 or GALNT4
   Evidence: PMID 10767557, 12417297, 12507512, 12634319, 15147861, 9765313
   MetaNetX MNXR100001 Closed in the default model.

Genes: ST3GAL1, ST3GAL4, ST3GAL2, ST6GALNAC1, B3GNT6, GCNT3, GCNT4, GCNT1, B4GALT5, GALNT16, GALNTL5, GALNT7, GALNT18, GALNT3, GALNT12, GALNT8, GALNT15, GALNT5, GALNT6, GALNT1, GALNT2, GALNT13, GALNT14, GALNT10, GALNTL6, GALNT11, GALNT9, GALNT17, GALNT4, POC1B-GALNT4, C1GALT1, C1GALT1C1, A4GNT